TBepimetabat149Balanced (celawson87/reverseEcology): Ribonucleotide reduction
Organism: an organism or community that the file does not name
4 reactions and 2 genes.

1. Ribonucleotide reductase: ADP (rxn05231), EC 1.17.4.1
   ADP + trdrd -> trdox + H2O + dADP  (cytoplasm)
   Genes: kb|g.236042.CDS.332 or kb|g.236042.CDS.331

2. 2'-Deoxycytidine diphosphate:oxidized-thioredoxin 2'-oxidoreductase (rxn06076), EC 1.17.4.1
   trdox + H2O + dCDP -> trdrd + CDP  (cytoplasm)
   Genes: kb|g.236042.CDS.332 or kb|g.236042.CDS.331

3. Ribonucleotide reductase: GDP (rxn05233), EC 1.17.4.1
   trdrd + GDP -> trdox + H2O + dGDP  (cytoplasm)
   Genes: kb|g.236042.CDS.332 or kb|g.236042.CDS.331

4. 2'-Deoxyuridine 5'-diphosphate:oxidized-thioredoxin (rxn06075), EC 1.17.4.1
   trdox + H2O + dUDP -> trdrd + UDP  (cytoplasm)
   Genes: kb|g.236042.CDS.332 or kb|g.236042.CDS.331

Genes: kb|g.236042.CDS.332, kb|g.236042.CDS.331